One subsystem of AGORA 1.03 Bacillus altitudinis 41KF2b, a genome-scale metabolic model of Bacillus altitudinis 41KF2b: 200 reactions and 187 genes (part 1 of 2).

reaction | equation | compartment | EC | gene rule | PMID
1,2 diacylglycerol transport (extracellular to cytoplasm, n-C18:0) | 1,2-Diacyl-sn-glycerol (dioctadecanoyl, n-C18:0) [extracellular space] -> 1,2-Diacyl-sn-glycerol (dioctadecanoyl, n-C18:0) [cytosol] | several | - | - | -
S-Propane-1,2-diol facilitated transport | (S)-propane-1,2-diol [extracellular space] <-> (S)-propane-1,2-diol [cytosol] | several | - | - | -
1,5-Diaminopentane (cadaverine) export | 1,5-Diaminopentane [cytosol] -> 1,5-Diaminopentane [extracellular space] | several | - | - | -
meso-2,6-Diaminoheptanedioate transport via proton symport, reversible | meso-2,6-Diaminoheptanedioate [extracellular space] + H+ [extracellular space] <-> meso-2,6-Diaminoheptanedioate [cytosol] + H+ [cytosol] | several | - | - | -
3-Methyl-2-oxopentanoate transport via proton symport reversible | 3-methyl-2-oxopentanoate [extracellular space] + H+ [extracellular space] <-> 3-methyl-2-oxopentanoate [cytosol] + H+ [cytosol] | several | - | - | -
4-aminobenzoic acid transport via proton symport | 4-Aminobenzoate [extracellular space] + H+ [extracellular space] -> 4-Aminobenzoate [cytosol] + H+ [cytosol] | several | - | - | -
4-Hydroxybenzoate transport via proton symport | 4-hydroxybenzoate [extracellular space] + H+ [extracellular space] <-> 4-hydroxybenzoate [cytosol] + H+ [cytosol] | several | - | - | -
Transport of 4-Aminobutyrate  via Proton Symport, Reversible | 4-Aminobutanoate [extracellular space] + H+ [extracellular space] <-> 4-Aminobutanoate [cytosol] + H+ [cytosol] | several | - | g.239788.CDS.3133 | -
Acetaldehyde Reversible Transport | acetaldehyde [extracellular space] <-> acetaldehyde [cytosol] | several | - | - | -
N-acetylgalactosamine reversible transport via proton symport | N-acetyl-D-galactosamine [extracellular space] + H+ [extracellular space] <-> N-acetyl-D-galactosamine [cytosol] + H+ [cytosol] | several | - | - | -
acgam[c] transport via proton symport | N-acetyl-D-glucosamine [extracellular space] + H+ [extracellular space] <-> N-acetyl-D-glucosamine [cytosol] + H+ [cytosol] | several | - | - | -
N-Acetyl-D-glucosamine transport via PEP:Pyr PTS | N-acetyl-D-glucosamine [extracellular space] + Phosphoenolpyruvate [cytosol] -> N-acetyl-D-glucosamine 6-phosphate(2-) [cytosol] + pyruvate [cytosol] | several | - | g.239788.CDS.3841 and g.239788.CDS.3841 and g.239788.CDS.439 and g.239788.CDS.169 | -
acetate transporter | acetate [extracellular space] <-> acetate [cytosol] | several | - | - | -
Adenosine Transport Cnt3 | Adenosine [extracellular space] + H+ [extracellular space] <-> Adenosine [cytosol] + H+ [cytosol] | several | - | g.239788.CDS.2334 | -
Adenosylcobalamin transport via ABC system | Adenosylcobalamin [extracellular space] + ATP [cytosol] + H2O [cytosol] -> Adenosylcobalamin [cytosol] + ADP [cytosol] + H+ [cytosol] + phosphate [cytosol] | several | - | g.239788.CDS.1307 and g.239788.CDS.1141 and g.239788.CDS.1333 | -
L-alanyl-L-aspartate transport via ABC system | L-alanyl-L-aspartate [extracellular space] + ATP [cytosol] + H2O [cytosol] -> ADP [cytosol] + L-alanyl-L-aspartate [cytosol] + H+ [cytosol] + phosphate [cytosol] | several | - | (g.239788.CDS.166 or g.239788.CDS.152 or g.239788.CDS.3148 or g.239788.CDS.850) or (g.239788.CDS.75 or g.239788.CDS.755) or g.239788.CDS.3096 or (g.239788.CDS.694 or g.239788.CDS.56 or g.239788.CDS.879) | -
L-alanyl-L-glutamine transport via ABC system | L-alanyl-L-glutamine [extracellular space] + ATP [cytosol] + H2O [cytosol] -> ADP [cytosol] + L-alanyl-L-glutamine [cytosol] + H+ [cytosol] + phosphate [cytosol] | several | - | (g.239788.CDS.850 or g.239788.CDS.3148 or g.239788.CDS.166 or g.239788.CDS.152) or (g.239788.CDS.75 or g.239788.CDS.755) or g.239788.CDS.3096 or (g.239788.CDS.56 or g.239788.CDS.694 or g.239788.CDS.879) | -
L-alanyl-L-glutamate transport via ABC system | L-alanyl-L-glutamate [extracellular space] + ATP [cytosol] + H2O [cytosol] -> ADP [cytosol] + L-alanyl-L-glutamate [cytosol] + H+ [cytosol] + phosphate [cytosol] | several | - | (g.239788.CDS.166 or g.239788.CDS.152 or g.239788.CDS.850 or g.239788.CDS.3148) or (g.239788.CDS.755 or g.239788.CDS.75) or g.239788.CDS.3096 or (g.239788.CDS.56 or g.239788.CDS.694 or g.239788.CDS.879) | -
L-alanylglycine transport via ABC system | L-alanylglycine [extracellular space] + ATP [cytosol] + H2O [cytosol] -> ADP [cytosol] + L-alanylglycine [cytosol] + H+ [cytosol] + phosphate [cytosol] | several | - | (g.239788.CDS.166 or g.239788.CDS.152 or g.239788.CDS.850 or g.239788.CDS.3148) or (g.239788.CDS.75 or g.239788.CDS.755) or g.239788.CDS.3096 or (g.239788.CDS.879 or g.239788.CDS.694 or g.239788.CDS.56) | -
L-alanyl-L-histidine transport via ABC system | L-alanyl-L-histidine [extracellular space] + ATP [cytosol] + H2O [cytosol] -> ADP [cytosol] + L-alanyl-L-histidine [cytosol] + H+ [cytosol] + phosphate [cytosol] | several | - | (g.239788.CDS.166 or g.239788.CDS.152 or g.239788.CDS.850 or g.239788.CDS.3148) or (g.239788.CDS.75 or g.239788.CDS.755) or g.239788.CDS.3096 or (g.239788.CDS.879 or g.239788.CDS.56 or g.239788.CDS.694) | -
L-alanyl-L-leucine transport via ABC system | L-alanyl-L-leucine [extracellular space] + ATP [cytosol] + H2O [cytosol] -> ADP [cytosol] + L-alanyl-L-leucine [cytosol] + H+ [cytosol] + phosphate [cytosol] | several | - | (g.239788.CDS.166 or g.239788.CDS.152 or g.239788.CDS.850 or g.239788.CDS.3148) or (g.239788.CDS.75 or g.239788.CDS.755) or g.239788.CDS.3096 or (g.239788.CDS.694 or g.239788.CDS.56 or g.239788.CDS.879) | -
L-alanyl-L-threonine transport via ABC system | L-alanyl-L-threonine [extracellular space] + ATP [cytosol] + H2O [cytosol] -> ADP [cytosol] + L-alanyl-L-threonine [cytosol] + H+ [cytosol] + phosphate [cytosol] | several | - | (g.239788.CDS.3148 or g.239788.CDS.850 or g.239788.CDS.166 or g.239788.CDS.152) or (g.239788.CDS.75 or g.239788.CDS.755) or g.239788.CDS.3096 or (g.239788.CDS.879 or g.239788.CDS.694 or g.239788.CDS.56) | -
L-Alanine Reversible Transport via Proton Symport | L-alanine [extracellular space] + H+ [extracellular space] <-> L-alanine [cytosol] + H+ [cytosol] | several | - | - | -
arbutin transport via PEP:Pyr PTS | Arbutin [extracellular space] + Phosphoenolpyruvate [cytosol] -> Arbutin 6-phosphate [cytosol] + pyruvate [cytosol] | several | - | (g.239788.CDS.3244 or g.239788.CDS.2068 or g.239788.CDS.3491 or g.239788.CDS.617) and (g.239788.CDS.617 or g.239788.CDS.3491 or g.239788.CDS.2068 or g.239788.CDS.3244) and g.239788.CDS.439 and (g.239788.CDS.2068 or g.239788.CDS.3244 or g.239788.CDS.617 or g.239788.CDS.3491) and g.239788.CDS.169 | -
L-arabinose transport via ABC system | L-arabinose [extracellular space] + ATP [cytosol] + H2O [cytosol] -> ADP [cytosol] + L-arabinose [cytosol] + H+ [cytosol] + phosphate [cytosol] | several | 3.6.3.17 | (g.239788.CDS.940 and g.239788.CDS.928 and g.239788.CDS.773) or g.239788.CDS.3498 | -
L-arabinose transport via proton symport | L-arabinose [extracellular space] + H+ [extracellular space] <-> L-arabinose [cytosol] + H+ [cytosol] | several | - | g.239788.CDS.2444 | -
L arginine transport in via proton symport | L-argininium(1+) [extracellular space] + H+ [extracellular space] -> L-argininium(1+) [cytosol] + H+ [cytosol] | several | - | g.239788.CDS.2450 or g.239788.CDS.1168 or g.239788.CDS.3344 | -
Y+Lat2 Utilized Transport | L-argininium(1+) [extracellular space] + Ornithine [cytosol] <-> L-argininium(1+) [cytosol] + Ornithine [extracellular space] | several | - | g.239788.CDS.1579 or g.239788.CDS.2048 or g.239788.CDS.2432 or g.239788.CDS.839 or g.239788.CDS.1866 | -
ornithine transport via ABC system | ATP [cytosol] + H2O [cytosol] + Ornithine [extracellular space] -> ADP [cytosol] + H+ [cytosol] + Ornithine [cytosol] + phosphate [cytosol] | several | 3.6.3.21 | g.239788.CDS.2391 or g.239788.CDS.2908 | -
arsenobetaine transport in via ABC system | Arsenobetaine [extracellular space] + ATP [cytosol] + H2O [cytosol] -> ADP [cytosol] + Arsenobetaine [cytosol] + H+ [cytosol] + phosphate [cytosol] | several | - | (g.239788.CDS.3108 or g.239788.CDS.2664) and (g.239788.CDS.2895 or g.239788.CDS.2967) and (g.239788.CDS.2536 or g.239788.CDS.2967) | -
arsenobetaine transport in via proton symport | Arsenobetaine [extracellular space] + H+ [extracellular space] <-> Arsenobetaine [cytosol] + H+ [cytosol] | several | - | g.239788.CDS.1077 | -
L-asparagine reversible transport via proton symport | L-asparagine [extracellular space] + H+ [extracellular space] <-> L-asparagine [cytosol] + H+ [cytosol] | several | - | - | -
arsenite transport via diffusion | arsenite [extracellular space] <-> arsenite [cytosol] | several | - | g.239788.CDS.8 or g.239788.CDS.2235 | -
Arsenate transport via permease | arsenate [extracellular space] <-> arsenate [cytosol] | several | - | g.239788.CDS.2235 or g.239788.CDS.8 | -
L-aspartate reversible transport via proton symport | L-aspartate(1-) [extracellular space] + H+ [extracellular space] <-> L-aspartate(1-) [cytosol] + H+ [cytosol] | several | - | g.239788.CDS.3455 and unknown gene | -
Biotin transport via ABC system | ATP [cytosol] + Biotin [extracellular space] + H2O [cytosol] -> ADP [cytosol] + Biotin [cytosol] + H+ [cytosol] + phosphate [cytosol] | several | - | g.239788.CDS.1494 or g.239788.CDS.1749 | -
butanesulfonate transport via ABC system | ATP [cytosol] + butanesulfonate [extracellular space] + H2O [cytosol] -> ADP [cytosol] + butanesulfonate [cytosol] + H+ [cytosol] + phosphate [cytosol] | several | - | g.239788.CDS.2810 and g.239788.CDS.2021 and g.239788.CDS.2005 | -
Butyrate transport via proton symport | butyrate [extracellular space] + H+ [extracellular space] -> butyrate [cytosol] + H+ [cytosol] | several | - | - | -
Calcium transport via proton antiport, irreversible | calcium(2+) [extracellular space] + H+ [cytosol] -> calcium(2+) [cytosol] + H+ [extracellular space] | several | - | g.239788.CDS.2954 | -
Cob(1)alamin transport via ABC system | ATP [cytosol] + Cob(I)alamin [extracellular space] + H2O [cytosol] -> ADP [cytosol] + Cob(I)alamin [cytosol] + H+ [cytosol] + phosphate [cytosol] | several | 3.6.3.33 | unknown gene and g.239788.CDS.1141 and g.239788.CDS.1307 and g.239788.CDS.1333 | -
Cob(II)alamin transport via ABC system | ATP [cytosol] + Cob(II)alamin [extracellular space] + H2O [cytosol] -> ADP [cytosol] + Cob(II)alamin [cytosol] + H+ [cytosol] + phosphate [cytosol] | several | - | g.239788.CDS.1307 and g.239788.CDS.1141 and g.239788.CDS.1333 | -
cadmium transport out via ABC system | ATP [cytosol] + Cadmium [cytosol] + H2O [cytosol] -> ADP [cytosol] + Cadmium [extracellular space] + H+ [cytosol] + phosphate [cytosol] | several | 3.6.3.3, 3.6.3.46 | g.239788.CDS.1735 or g.239788.CDS.606 | -
cellobiose transport via PEPPyr PTS | cellobiose [extracellular space] + Phosphoenolpyruvate [cytosol] -> 6-Phospho-beta-D-glucosyl-(1,4)-D-glucose [cytosol] + pyruvate [cytosol] | several | - | ((g.239788.CDS.2649 or g.239788.CDS.2570 or g.239788.CDS.2172) and (g.239788.CDS.2141 or g.239788.CDS.2505 or g.239788.CDS.2841)) or (g.239788.CDS.2544 or g.239788.CDS.1993 or g.239788.CDS.2460) | -
L-cysteinylglycine transport via ABC system | ATP [cytosol] + L-cysteinylglycine [extracellular space] + H2O [cytosol] -> ADP [cytosol] + L-cysteinylglycine [cytosol] + H+ [cytosol] + phosphate [cytosol] | several | - | (g.239788.CDS.166 or g.239788.CDS.152 or g.239788.CDS.850 or g.239788.CDS.3148) or (g.239788.CDS.75 or g.239788.CDS.755) or g.239788.CDS.3096 or (g.239788.CDS.879 or g.239788.CDS.56 or g.239788.CDS.694) | -
choline transport via ABC system | ATP [cytosol] + Choline [extracellular space] + H2O [cytosol] -> ADP [cytosol] + Choline [cytosol] + H+ [cytosol] + phosphate [cytosol] | several | - | g.239788.CDS.1352 and g.239788.CDS.1778 and g.239788.CDS.1233 and g.239788.CDS.998 | -
Choline ABC transport | ATP [cytosol] + Choline sulfate [extracellular space] + H2O [cytosol] -> ADP [cytosol] + Choline sulfate [cytosol] + H+ [cytosol] + phosphate [cytosol] | several | - | g.239788.CDS.998 and g.239788.CDS.1233 and g.239788.CDS.1778 and g.239788.CDS.1352 | -
citrate-Mg transport in via proton symport | Citrate-Mg [extracellular space] + H+ [extracellular space] -> Citrate-Mg [cytosol] + H+ [cytosol] | several | - | g.239788.CDS.3701 | -
CO2 Transporter via Diffusion | CO2 [extracellular space] <-> CO2 [cytosol] | several | - | unknown gene | -
cobalt transport in/out via permease (no H+) | Co2+ [cytosol] <-> Co2+ [extracellular space] | several | - | g.239788.CDS.3705 | -
L-carnitine transport via ABC system | ATP [cytosol] + L-Carnitine [extracellular space] + H2O [cytosol] -> ADP [cytosol] + L-Carnitine [cytosol] + H+ [cytosol] + phosphate [cytosol] | several | - | g.239788.CDS.998 and g.239788.CDS.1233 and g.239788.CDS.1352 and g.239788.CDS.1778 | -
chromate transport out via proton antiport | chromate [cytosol] + H+ [extracellular space] <-> chromate [extracellular space] + H+ [cytosol] | several | - | g.239788.CDS.1171 or g.239788.CDS.1093 | -
Crotono-betaine ABC transport | ATP [cytosol] + crotonobetaine [extracellular space] + H2O [cytosol] -> ADP [cytosol] + crotonobetaine [cytosol] + H+ [cytosol] + phosphate [cytosol] | several | - | (g.239788.CDS.2536 or g.239788.CDS.2967) and (g.239788.CDS.2664 or g.239788.CDS.3108) and (g.239788.CDS.2967 or g.239788.CDS.2895) | -
L-cysteine reversible transport via proton symport | L-cysteine [extracellular space] + H+ [extracellular space] <-> L-cysteine [cytosol] + H+ [cytosol] | several | - | - | -
Cytidine Transport in via Proton Symport, Reversible | Cytidine [extracellular space] + H+ [extracellular space] <-> Cytidine [cytosol] + H+ [cytosol] | several | - | g.239788.CDS.2334 | -
deoxyadenosine transport in via proton symport reversible | 2-deoxyadenosine [extracellular space] + H+ [extracellular space] <-> 2-deoxyadenosine [cytosol] + H+ [cytosol] | several | - | g.239788.CDS.2334 and unknown gene | -
D-Alanine Transport via Proton Symport | D-alanine [extracellular space] + H+ [extracellular space] <-> D-alanine [cytosol] + H+ [cytosol] | several | - | (g.239788.CDS.1768 or g.239788.CDS.3245) or (unknown gene and (g.239788.CDS.3245 or g.239788.CDS.1768)) | -
deoxycytidine transport in via proton symport reversible | Deoxycytidine [extracellular space] + H+ [extracellular space] <-> Deoxycytidine [cytosol] + H+ [cytosol] | several | - | g.239788.CDS.2334 | -
deoxyguanosine transport in via proton symport | Deoxyguanosine [extracellular space] + H+ [extracellular space] -> Deoxyguanosine [cytosol] + H+ [cytosol] | several | - | g.239788.CDS.2334 | -
deoxyinosine transport in via proton symport | Deoxyinosine [extracellular space] + H+ [extracellular space] -> Deoxyinosine [cytosol] + H+ [cytosol] | several | - | g.239788.CDS.2334 | -
Deoxyribose transport via ABC system | ATP [cytosol] + 2-deoxy-D-ribose [extracellular space] + H2O [cytosol] -> ADP [cytosol] + 2-deoxy-D-ribose [cytosol] + H+ [cytosol] + phosphate [cytosol] | several | - | g.239788.CDS.1429 and (g.239788.CDS.2270 or g.239788.CDS.1649) and g.239788.CDS.1448 and (g.239788.CDS.1276 or g.239788.CDS.2639) | -
d_Serine transport via proton symport | H+ [extracellular space] + D-serine [extracellular space] <-> H+ [cytosol] + D-serine [cytosol] | several | - | g.239788.CDS.1768 or g.239788.CDS.3245 | -
deoxyuridine transport in via proton symport | Deoxyuridine [extracellular space] + H+ [extracellular space] -> Deoxyuridine [cytosol] + H+ [cytosol] | several | - | g.239788.CDS.2334 | -
ethanesulfonate transport via ABC system | ATP [cytosol] + ethanesulfonate [extracellular space] + H2O [cytosol] -> ADP [cytosol] + ethanesulfonate [cytosol] + H+ [cytosol] + phosphate [cytosol] | several | - | g.239788.CDS.2810 and g.239788.CDS.2021 and g.239788.CDS.2005 | -
iron (II) transport via ABC system | ATP [cytosol] + Fe2+ [extracellular space] + H2O [cytosol] -> ADP [cytosol] + Fe2+ [cytosol] + H+ [cytosol] + phosphate [cytosol] | several | - | - | -
Fe2 NAD oxidoreductase | 2 Fe2+ + H+ + NAD+ <-> 2 Fe3+ + NADH | cytosol | - | g.239788.CDS.1715 | -
iron (III) transport via ABC system | ATP [cytosol] + Fe3+ [extracellular space] + H2O [cytosol] -> ADP [cytosol] + Fe3+ [cytosol] + H+ [cytosol] + phosphate [cytosol] | several | 3.6.3.30 | unknown gene | -
Ferrichrome transport via ABC module | ATP [cytosol] + Ferrichrome [extracellular space] + H2O [cytosol] -> ADP [cytosol] + Ferrichrome [cytosol] + H+ [cytosol] + phosphate [cytosol] | several | - | (g.239788.CDS.841 and g.239788.CDS.864 and (g.239788.CDS.868 or g.239788.CDS.66)) or unknown genes and g.239788.CDS.1699) | -
iron (III) dicitrate transport via ABC system | ATP [cytosol] + 2 Citrate [extracellular space] + Fe3+ [extracellular space] + H2O [cytosol] -> ADP [cytosol] + 2 Citrate [cytosol] + Fe3+ [cytosol] + H+ [cytosol] + phosphate [cytosol] | several | - | (g.239788.CDS.3501 or g.239788.CDS.1172) or (g.239788.CDS.1663 or g.239788.CDS.1208) | -
Citrate-Mg2+:H+ symporter | Citrate [extracellular space] + H+ [extracellular space] + magnesium [extracellular space] <-> Citrate [cytosol] + H+ [cytosol] + magnesium [cytosol] | several | - | g.239788.CDS.3298 | -
magnesium transport in/out via permease (no H+) | magnesium [cytosol] <-> magnesium [extracellular space] | several | - | g.239788.CDS.862 or g.239788.CDS.3705 | -
isocitrate transport in via Mg complex | H+ [extracellular space] + Isocitrate [extracellular space] + magnesium [extracellular space] -> H+ [cytosol] + Isocitrate [cytosol] + magnesium [cytosol] | several | - | g.239788.CDS.3298 | -
magnesium transport via ABC system | ATP [cytosol] + H2O [cytosol] + magnesium [extracellular space] -> ADP [cytosol] + H+ [cytosol] + magnesium [cytosol] + phosphate [cytosol] | several | 3.6.3.2 | unknown gene | -
D-fructose transport via PEP:Pyr PTS | D-Fructose [extracellular space] + Phosphoenolpyruvate [cytosol] -> D-Fructose 1-phosphate [cytosol] + pyruvate [cytosol] | several | - | (g.239788.CDS.2910 or g.239788.CDS.2166 or g.239788.CDS.565) and (g.239788.CDS.565 or g.239788.CDS.2166 or g.239788.CDS.2910) and g.239788.CDS.439 and (g.239788.CDS.2166 or g.239788.CDS.565) and g.239788.CDS.169 | -
fumarate reversible transport via symport | Fumarate [extracellular space] + H+ [extracellular space] <-> Fumarate [cytosol] + H+ [cytosol] | several | - | g.239788.CDS.3780 or g.239788.CDS.3015 | -
D-galactonate transport via proton symport, reversible | D-Galactonate [extracellular space] + H+ [extracellular space] <-> D-Galactonate [cytosol] + H+ [cytosol] | several | - | g.239788.CDS.2330 | -
Galactitol transport via PEP:Pyr PTS | galactitol [extracellular space] + Phosphoenolpyruvate [cytosol] -> Galactitol 1-phosphate [cytosol] + pyruvate [cytosol] | several | - | g.239788.CDS.169 and g.239788.CDS.7 and g.239788.CDS.439 and g.239788.CDS.87 and g.239788.CDS.284 | -
D-Galactose Transport via Proton Symport | D-Galactose [extracellular space] + 2 H+ [extracellular space] <-> D-Galactose [cytosol] + 2 H+ [cytosol] | several | - | g.239788.CDS.2444 | -
D-glucosamine transport via PEP:Pyr PTS | D-Glucosamine [extracellular space] + Phosphoenolpyruvate [cytosol] -> D-Glucosamine 6-phosphate [cytosol] + pyruvate [cytosol] | several | - | g.239788.CDS.169 and g.239788.CDS.439 | -
gbbtn[c] ABC transport | ATP [cytosol] + gamma-butyrobetaine [extracellular space] + H2O [cytosol] -> ADP [cytosol] + gamma-butyrobetaine [cytosol] + H+ [cytosol] + phosphate [cytosol] | several | - | (g.239788.CDS.2967 or g.239788.CDS.2536) and (g.239788.CDS.2895 or g.239788.CDS.2967) and (g.239788.CDS.3108 or g.239788.CDS.2664) | -
Glycoaldehydye reversible transport | glycolaldehyde [extracellular space] <-> glycolaldehyde [cytosol] | several | - | - | -
D-gluconate transport via proton symport, reversible | D-gluconate [extracellular space] + H+ [extracellular space] <-> D-gluconate [cytosol] + H+ [cytosol] | several | - | g.239788.CDS.2872 | -
D-glucose transport via ABC system | ATP [cytosol] + D-glucose [extracellular space] + H2O [cytosol] -> ADP [cytosol] + D-glucose [cytosol] + H+ [cytosol] + phosphate [cytosol] | several | 3.6.3.17 | (g.239788.CDS.773 and g.239788.CDS.928 and g.239788.CDS.940) or g.239788.CDS.3498 | -
D-glucose transport via PEP:Pyr PTS | D-glucose [extracellular space] + Phosphoenolpyruvate [cytosol] -> D-Glucose 6-phosphate [cytosol] + pyruvate [cytosol] | several | - | ((g.239788.CDS.822 or g.239788.CDS.2906) and (g.239788.CDS.822 or g.239788.CDS.2906) and (g.239788.CDS.2024 or g.239788.CDS.822 or g.239788.CDS.2906)) or ((g.239788.CDS.2906 or g.239788.CDS.2024 or g.239788.CDS.822) and g.239788.CDS.439 and (g.239788.CDS.2906 or g.239788.CDS.822) and g.239788.CDS.169 and (g.239788.CDS.822 or g.239788.CDS.2906)) | -
D-glucose transport in via proton symport | D-glucose [extracellular space] + H+ [extracellular space] -> D-glucose [cytosol] + H+ [cytosol] | several | - | g.239788.CDS.2156 | -
L-glutamine transport via ABC system | ATP [cytosol] + L-glutamine [extracellular space] + H2O [cytosol] -> ADP [cytosol] + L-glutamine [cytosol] + H+ [cytosol] + phosphate [cytosol] | several | 3.6.3.21 | unknown gene and g.239788.CDS.1986 and g.239788.CDS.1050 | -
L-glutamine reversible transport via proton symport | L-glutamine [extracellular space] + H+ [extracellular space] <-> L-glutamine [cytosol] + H+ [cytosol] | several | - | - | -
Transport of L-Glutamine  via Sodium Symport, Reversible | L-glutamine [extracellular space] + Sodium [extracellular space] -> L-glutamine [cytosol] + Sodium [cytosol] | several | - | g.239788.CDS.2515 | -
L-glutamate transport via proton symport, reversible | L-glutamate(1-) [extracellular space] + H+ [extracellular space] <-> L-glutamate(1-) [cytosol] + H+ [cytosol] | several | - | g.239788.CDS.1923 or g.239788.CDS.3455 or g.239788.CDS.627 or g.239788.CDS.2956 | -
Glycyl-L-asparagine transport via ABC system | ATP [cytosol] + Glycyl-L-asparagine [extracellular space] + H2O [cytosol] -> ADP [cytosol] + Glycyl-L-asparagine [cytosol] + H+ [cytosol] + phosphate [cytosol] | several | - | (g.239788.CDS.166 or g.239788.CDS.152 or g.239788.CDS.850 or g.239788.CDS.3148) or (g.239788.CDS.755 or g.239788.CDS.75) or g.239788.CDS.3096 or (g.239788.CDS.56 or g.239788.CDS.694 or g.239788.CDS.879) | -
Glycyl-L-aspartate transport via ABC system | ATP [cytosol] + Glycyl-L-aspartate [extracellular space] + H2O [cytosol] -> ADP [cytosol] + Glycyl-L-aspartate [cytosol] + H+ [cytosol] + phosphate [cytosol] | several | - | (g.239788.CDS.850 or g.239788.CDS.3148 or g.239788.CDS.166 or g.239788.CDS.152) or (g.239788.CDS.755 or g.239788.CDS.75) or g.239788.CDS.3096 or (g.239788.CDS.694 or g.239788.CDS.56 or g.239788.CDS.879) | -
Glycine betaine transport via ABC system | ATP [cytosol] + glycine betaine [extracellular space] + H2O [cytosol] -> ADP [cytosol] + glycine betaine [cytosol] + H+ [cytosol] + phosphate [cytosol] | several | - | ((g.239788.CDS.2967 or g.239788.CDS.2536) and (g.239788.CDS.2664 or g.239788.CDS.3108) and (g.239788.CDS.2967 or g.239788.CDS.2895)) or (g.239788.CDS.3108 or g.239788.CDS.2664) | -
Glycine betaine transport via proton symport, reversible | glycine betaine [extracellular space] + H+ [extracellular space] <-> glycine betaine [cytosol] + H+ [cytosol] | several | - | g.239788.CDS.1077 | -
glycerol-3-phosphate transport in via proton symport | Glycerol 3-phosphate [extracellular space] + H+ [extracellular space] <-> Glycerol 3-phosphate [cytosol] + H+ [cytosol] | several | - | g.239788.CDS.1978 | -
Gly-Cys ABC transporter | ATP [cytosol] + Gly-Cys [extracellular space] + H2O [cytosol] -> ADP [cytosol] + Gly-Cys [cytosol] + H+ [cytosol] + phosphate [cytosol] | several | - | (g.239788.CDS.3148 or g.239788.CDS.850 or g.239788.CDS.152 or g.239788.CDS.166) or (g.239788.CDS.75 or g.239788.CDS.755) or g.239788.CDS.3096 or (g.239788.CDS.694 or g.239788.CDS.56 or g.239788.CDS.879) | -
Glycerol Transport via Channel | Glycerol [cytosol] <-> Glycerol [extracellular space] | several | - | g.239788.CDS.2063 | -
Glycyl-L-glutamine transport via ABC system | ATP [cytosol] + Glycyl-L-glutamine [extracellular space] + H2O [cytosol] -> ADP [cytosol] + Glycyl-L-glutamine [cytosol] + H+ [cytosol] + phosphate [cytosol] | several | - | (g.239788.CDS.850 or g.239788.CDS.3148 or g.239788.CDS.166 or g.239788.CDS.152) or (g.239788.CDS.755 or g.239788.CDS.75) or g.239788.CDS.3096 or (g.239788.CDS.694 or g.239788.CDS.56 or g.239788.CDS.879) | -
Glycyl-L-glutamate transport via ABC system | ATP [cytosol] + Glycyl-L-glutamate [extracellular space] + H2O [cytosol] -> ADP [cytosol] + Glycyl-L-glutamate [cytosol] + H+ [cytosol] + phosphate [cytosol] | several | - | (g.239788.CDS.166 or g.239788.CDS.152 or g.239788.CDS.850 or g.239788.CDS.3148) or (g.239788.CDS.755 or g.239788.CDS.75) or g.239788.CDS.3096 or (g.239788.CDS.879 or g.239788.CDS.694 or g.239788.CDS.56) | -

Subsystem: Transport, extracellular